One subsystem of P2_E7 (Mvgnu/glyclact), a genome-scale metabolic model of an organism or community that the file does not name: 4 reactions and 3 genes.
The model file names no subsystems; reactions are grouped by the subsystem or pathway that their identifiers have in BiGG, VMH, KEGG or MetaCyc, so a group may be only a fragment of its pathway.

1. 4 acetamidobutyrate deacetylase, EC 3.5.1.63
   4 Acetamidobutanoate + H2O → 4-Aminobutanoate + Acetate  (cytosol)

2. Amidase, EC 3.5.1.4
   Acetamide + H2O → Acetate + Ammonium  (cytosol)
   Genes: HLNFMLOO_05036

3. Choline dehydrogenase, EC 1.1.1.1
   Choline + NAD+ → Betaine aldehyde + H+ + NADH  (cytosol)
   Genes: HLNFMLOO_00067

4. G glutamyltransferase, EC 2.3.2.2
   L-Alanine + Reduced glutathione → Cys Gly + 5 L Glutamyl L alanine  (cytosol)
   Genes: HLNFMLOO_04234

Genes: HLNFMLOO_05036, HLNFMLOO_00067, HLNFMLOO_04234

Subsystem: Other Amino Acid Metabolism